One subsystem of Bordetella_SEED_model (YongNie-PKU/GSMM-models), a genome-scale metabolic model of an organism or community that the file does not name: 3 reactions and 5 genes.
The model file names no subsystems; reactions are grouped by the subsystem or pathway that their identifiers have in BiGG, VMH, KEGG or MetaCyc, so a group may be only a fragment of its pathway.

1. alanine racemase, EC 5.1.1.1
   L-Alanine <-> D-Alanine  (cytosol_0)
   Genes: (ASC64034.1 or ASC66919.1) or (ASC67651.1 or ASC68453.1)

2. D-Alanine:2-oxoglutarate aminotransferase, EC 2.6.1.21
   2-Oxoglutarate + D-Alanine <-> Pyruvate + D-Glutamate  (cytosol_0)
   Genes: ASC64882.1

3. D-AlanineD-Alanine ligase (ADP-forming), EC 6.3.2.4
   ATP + 2 D-Alanine -> ADP + Phosphate + H+ + Ala-Ala  (cytosol_0)
   Genes: unknown gene

Subsystem: D-Alanine metabolism